One subsystem of I48 (AGStecher/OMM12-Resource), a genome-scale metabolic model of Bacteroides caecimuris: 3 reactions and 4 genes.

- MTTL + O-Acetyl-L-homoserine -> H+ + L-Methionine + Acetate in the cytosol. O-acetyl-L-homoserine:methanethiol 3-amino-3-carboxypropyltransferase (EC 2.5.1.49), encoded by QQR16446_1 or QQR16731_1.
- O-Acetyl-L-homoserine + H2S -> Acetate + Homocysteine in the cytosol. O-acetyl-L-homoserine:hydrogen sulfide S-(3-amino-3-carboxypropyl)transferase (EC 2.5.1.49), encoded by QQR16446_1 or QQR16731_1.
- O-Acetyl-L-serine + H2S2O3 + trdrd -> H+ + Acetate + L-Cysteine + Sulfite + trdox in the cytosol. O3-acetyl-L-serine:thiosulfate 2-amino-2-carboxyethyltransferase (reducing, L-cysteine-forming) (EC 2.5.1.49), encoded by QQR15880_1 or QQR16446_1 or QQR16731_1 or QQR16750_1.

Subsystem: S-methyl-5-thio-alpha-D-ribose 1-phosphate degradation II